One subsystem of Clostridium difficile R20291 (klfurtado/2024_Cdiff_Mucus_Paper), a genome-scale metabolic model of Clostridioides difficile R20291: 12 reactions and 14 genes.
The model file names no subsystems; reactions are grouped by the subsystem or pathway that their identifiers have in BiGG, VMH, KEGG or MetaCyc, so a group may be only a fragment of its pathway.

reaction | equation | compartment | EC | gene rule | PMID
(S)-Dihydroorotate amidohydrolase | H+ + N-Carbamoyl-L-aspartate -> H2O + S-Dihydroorotate | cytosol | 3.5.2.3 | 645463.3.peg.1456 | -
Fumarate dependent DHORD | 2 H+ + Fumarate + S-Dihydroorotate -> Succinate + Orotate | cytosol | 1.3.98.1 | - | -
Orotidine-5'-phosphate:diphosphate phospho-alpha-D-ribosyl-transferase | PRPP + Orotate -> PPi + H+ + Orotidylic acid | cytosol | 2.4.2.10 | 645463.3.peg.201 or 645463.3.peg.231 | -
orotidine-5'-phosphate carboxy-lyase (UMP-forming) | H+ + Orotidylic acid -> CO2 + UMP | cytosol | 4.1.1.23 | 645463.3.peg.3636 | -
UTP:L-glutamine amido-ligase (ADP-forming) | H2O + ATP + L-Glutamine + UTP -> ADP + Phosphate + L-Glutamate + CTP + 2 H+ | cytosol | 6.3.4.2 | 645463.3.peg.1792 | -
2'-Deoxyuridine 5'-triphosphate:oxydized-thioredoxin 2'-oxidoreductase | UTP + trdrd -> H2O + dUTP + trdox | cytosol | 1.17.4.2 | 645463.3.peg.120 | -
dUTP nucleotidohydrolase | H2O + dUTP -> PPi + 2 H+ + dUMP | cytosol | 3.6.1.19, 3.6.1.23 | 645463.3.peg.2447 | -
dCTP aminohydrolase (dUMP-forming) | PPi + NH3 + H+ + dUMP -> 2 H2O + dCTP | cytosol | 3.5.4.30 | 645463.3.peg.2486 or 645463.3.peg.769 | -
5,10-Methylenetetrahydrofolate:dUMP C-methyltransferase | 5-10-Methylenetetrahydrofolate + dUMP -> dTMP + Dihydrofolate | cytosol | 2.1.1.45 | 645463.3.peg.57 | -
ATP:dTMP phosphotransferase | ATP + H+ + dTMP -> ADP + dTDP | cytosol | 2.7.4.12, 2.7.4.13, 2.7.4.9 | 645463.3.peg.3591 | -
NADPH:oxidized-thioredoxin oxidoreductase | NADP + trdrd -> NADPH + H+ + trdox | cytosol | 1.6.4.5, 1.8.1.9 | 645463.3.peg.1694 or 645463.3.peg.2167 or 645463.3.peg.2391 | -
CTP diphosphohydrolase (diphosphate-forming) | PPi + CMP + 2 H+ -> H2O + CTP | cytosol | 3.6.1.-, 3.6.1.65, 3.6.1.8 | - | -

Genes: 645463.3.peg.3636, 645463.3.peg.201, 645463.3.peg.231, 645463.3.peg.1456, 645463.3.peg.1792, 645463.3.peg.120, 645463.3.peg.2486, 645463.3.peg.769, 645463.3.peg.2447, 645463.3.peg.3591, 645463.3.peg.1694, 645463.3.peg.2167, 645463.3.peg.2391, 645463.3.peg.57

Subsystem: Pyrimidine metabolism